De Novo Triacylglycerol Biosynthesis TG(8:0/i-24:0/i-18:0) (SMP0037859, PW038762)

Organism: Homo sapiens
Category: Metabolic

Description:
A triglyceride (TG, triacylglycerol, TAG, or triacylglyceride) is an ester derived from glycerol and three fatty acids. Triglycerides are the main constituents of body fat in humans and other animals, as well as vegetable fat. They are also present in the blood to enable the bidirectional transference of adipose fat and blood glucose from the liver, and are a major component of human skin oils. (Wikipedia) De novo biosynthesis of triglycerides is also known as the phosphatidic acid pathway, and it is mainly associated with the liver and adipose tissue. All membrane-localized enzymes are coloured dark green in the image. First, dihydroxyacetone phosphate (or glycerone phosphate) from glycolysis is used by the cytosolic enzyme glycerol-3-phosphate dehydrogenase [NAD(+)] to synthesize sn-glycerol 3-phosphate. Second, the mitochondrial outer membrane enzyme glycerol-3-phosphate acyltransferase esterifies an acyl-group to the sn-1 position of sn-glycerol 3-phosphate to form 1-acyl-sn-glycerol 3-phosphate (lysophosphatidic acid or LPA). The next three steps are localized to the endoplasmic reticulum membrane. The enzyme 1-acyl-sn-glycerol-3-phosphate acyltransferase converts LPA into phosphatidic acid (1,2-diacyl-sn-glycerol 3-phosphate) by esterifying an acyl-group to the sn-2 position of the glycerol backbone. Next, magnesium-dependent phosphatidate phosphatase catalyzes the conversion of phosphatidic acid into diacylglycerol. Last, the enzyme diacylglycerol O-acyltransferase synthesizes triacylglycerol from diacylglycerol and a fatty acyl-CoA.

Reactions and transport:
1. NADH + Dihydroxyacetone phosphate + Hydrogen Ion => NAD + Glycerol 3-phosphate; enzyme: Glycerol-3-phosphate dehydrogenase [NAD(+)], cytoplasmic (GPD1)
2. Octanoyl-CoA + Glycerol 3-phosphate => Coenzyme A + LPA(8:0/0:0); enzyme: Glycerol-3-phosphate acyltransferase 1, mitochondrial (GPAM)
3. LPA(8:0/0:0) + Isotetracosanoyl-CoA => Coenzyme A + PA(8:0/i-24:0); enzyme: 1-acyl-sn-glycerol-3-phosphate acyltransferase alpha (AGPAT1)
4. Water + PA(8:0/i-24:0) => DG(8:0/i-24:0/0:0) + Phosphate; enzyme: Phosphatidate phosphatase LPIN1 (LPIN1)
5. Isooctadecanoyl-CoA + DG(8:0/i-24:0/0:0) => Coenzyme A + TG(8:0/i-24:0/i-18:0); enzyme: Diacylglycerol O-acyltransferase 1 (DGAT1)

Linked pathways:
Glycolysis via Dihydroxyacetone phosphate

Proteins:
Glycerol-3-phosphate acyltransferase 1, mitochondrial (GPAM, Q9HCL2); Glycerol-3-phosphate dehydrogenase [NAD(+)], cytoplasmic (GPD1, P21695); 1-acyl-sn-glycerol-3-phosphate acyltransferase alpha (AGPAT1, Q99943); Diacylglycerol O-acyltransferase 1 (DGAT1, O75907); Phosphatidate phosphatase LPIN1 (LPIN1, Q14693)

Metabolites:
Coenzyme A; DG(8:0/i-24:0/0:0); Dihydroxyacetone phosphate; Glycerol 3-phosphate; Hydrogen Ion; Isooctadecanoyl-CoA; Isotetracosanoyl-CoA; LPA(8:0/0:0); NAD; NADH; Octanoyl-CoA; PA(8:0/i-24:0); Phosphate; TG(8:0/i-24:0/i-18:0); Water

References:
PMID 18238778, PMID 21873652, PMID 16214399, PMID 8944226, PMID 24549054, PMID 7772607, PMID 14702039, PMID 17974005